A KEGG organism pathway
Organism: Prescottella equi (Prokaryotes > Bacteria > Actinomycetota > Prescottella)
The steps and any description are KEGG's general ones. This genome's genes are matched to them by orthology.

Reaction sequence 1:
(1) Acetyl-[acyl-carrier protein] + Malonyl-[acyl-carrier protein] => Acetoacetyl-[acp]. Acetyl-[acyl-carrier protein] + Malonyl-[acyl-carrier protein] <=> Acetoacetyl-[acp] + CO2 + Acyl-carrier protein (R04355, EC 2.3.1.-). Catalysed by fatty acid synthase, bacteria type: REQ_30820.
(2) Acetoacetyl-[acp] => (3R)-3-Hydroxybutanoyl-[acyl-carrier protein]. (3R)-3-Hydroxybutanoyl-[acyl-carrier protein] + NADP+ <=> Acetoacetyl-[acp] + NADPH + H+ (R04533, EC 1.1.1.100, 2.3.1.-). Catalysed by 3-oxoacyl-[acyl-carrier protein] reductase: REQ_41020, REQ_43140, REQ_44070, REQ_46380; fatty acid synthase, bacteria type: REQ_30820.
(3) (3R)-3-Hydroxybutanoyl-[acyl-carrier protein] => But-2-enoyl-[acyl-carrier protein]. (3R)-3-Hydroxybutanoyl-[acyl-carrier protein] <=> But-2-enoyl-[acyl-carrier protein] + H2O (R04428, EC 2.3.1.-). Catalysed by fatty acid synthase, bacteria type: REQ_30820.
(4) But-2-enoyl-[acyl-carrier protein] => Butyryl-[acp]. Butyryl-[acp] + NAD+ <=> But-2-enoyl-[acyl-carrier protein] + NADH + H+ (R04429, EC 2.3.1.-). Catalysed by fatty acid synthase, bacteria type: REQ_30820.
(5) Butyryl-[acp] + Malonyl-[acyl-carrier protein] => 3-Oxohexanoyl-[acp]. Butyryl-[acp] + Malonyl-[acyl-carrier protein] <=> 3-Oxohexanoyl-[acp] + CO2 + Acyl-carrier protein (R04952, EC 2.3.1.-). Catalysed by fatty acid synthase, bacteria type: REQ_30820.
(6) 3-Oxohexanoyl-[acp] => (3R)-3-Hydroxyhexanoyl-[acyl-carrier protein]. (3R)-3-Hydroxyhexanoyl-[acyl-carrier protein] + NADP+ <=> 3-Oxohexanoyl-[acp] + NADPH + H+ (R04953, EC 1.1.1.100, 2.3.1.-). Catalysed by 3-oxoacyl-[acyl-carrier protein] reductase: REQ_41020, REQ_43140, REQ_44070, REQ_46380; fatty acid synthase, bacteria type: REQ_30820.
(7) (3R)-3-Hydroxyhexanoyl-[acyl-carrier protein] => trans-Hex-2-enoyl-[acp]. (3R)-3-Hydroxyhexanoyl-[acyl-carrier protein] <=> trans-Hex-2-enoyl-[acp] + H2O (R04954, EC 2.3.1.-). Catalysed by fatty acid synthase, bacteria type: REQ_30820.
(8) trans-Hex-2-enoyl-[acp] => Hexanoyl-[acp]. Hexanoyl-[acp] + NAD+ <=> trans-Hex-2-enoyl-[acp] + NADH + H+ (R04955, EC 2.3.1.-). Catalysed by fatty acid synthase, bacteria type: REQ_30820.
(9) Hexanoyl-[acp] + Malonyl-[acyl-carrier protein] => 3-Oxooctanoyl-[acp]. Hexanoyl-[acp] + Malonyl-[acyl-carrier protein] <=> 3-Oxooctanoyl-[acp] + CO2 + Acyl-carrier protein (R04957, EC 2.3.1.-). Catalysed by fatty acid synthase, bacteria type: REQ_30820.
(10) 3-Oxooctanoyl-[acp] => (3R)-3-Hydroxyoctanoyl-[acyl-carrier protein]. (3R)-3-Hydroxyoctanoyl-[acyl-carrier protein] + NADP+ <=> 3-Oxooctanoyl-[acp] + NADPH + H+ (R04536, EC 1.1.1.100, 2.3.1.-). Catalysed by 3-oxoacyl-[acyl-carrier protein] reductase: REQ_41020, REQ_43140, REQ_44070, REQ_46380; fatty acid synthase, bacteria type: REQ_30820.
(11) (3R)-3-Hydroxyoctanoyl-[acyl-carrier protein] => trans-Oct-2-enoyl-[acp]. (3R)-3-Hydroxyoctanoyl-[acyl-carrier protein] <=> trans-Oct-2-enoyl-[acp] + H2O (R04537, EC 2.3.1.-). Catalysed by fatty acid synthase, bacteria type: REQ_30820.
(12) trans-Oct-2-enoyl-[acp] => Octanoyl-[acp]. Octanoyl-[acp] + NAD+ <=> trans-Oct-2-enoyl-[acp] + NADH + H+ (R04958, EC 2.3.1.-). Catalysed by fatty acid synthase, bacteria type: REQ_30820.
(13) Octanoyl-[acp] + Malonyl-[acyl-carrier protein] => 3-Oxodecanoyl-[acp]. Octanoyl-[acp] + Malonyl-[acyl-carrier protein] <=> 3-Oxodecanoyl-[acp] + CO2 + Acyl-carrier protein (R04960, EC 2.3.1.-). Catalysed by fatty acid synthase, bacteria type: REQ_30820.
(14) 3-Oxodecanoyl-[acp] => (3R)-3-Hydroxydecanoyl-[acyl-carrier protein]. (3R)-3-Hydroxydecanoyl-[acyl-carrier protein] + NADP+ <=> 3-Oxodecanoyl-[acp] + NADPH (R04534, EC 1.1.1.100, 2.3.1.-). Catalysed by 3-oxoacyl-[acyl-carrier protein] reductase: REQ_41020, REQ_43140, REQ_44070, REQ_46380; fatty acid synthase, bacteria type: REQ_30820.
(15) (3R)-3-Hydroxydecanoyl-[acyl-carrier protein] => trans-Dec-2-enoyl-[acp]. (3R)-3-Hydroxydecanoyl-[acyl-carrier protein] <=> trans-Dec-2-enoyl-[acp] + H2O (R04535, EC 2.3.1.-). Catalysed by fatty acid synthase, bacteria type: REQ_30820.
(16) trans-Dec-2-enoyl-[acp] => Decanoyl-[acp]. Decanoyl-[acp] + NAD+ <=> trans-Dec-2-enoyl-[acp] + NADH + H+ (R04961, EC 2.3.1.-). Catalysed by fatty acid synthase, bacteria type: REQ_30820.
(17) Decanoyl-[acp] + Malonyl-[acyl-carrier protein] => 3-Oxododecanoyl-[acp]. Decanoyl-[acp] + Malonyl-[acyl-carrier protein] <=> 3-Oxododecanoyl-[acp] + CO2 + Acyl-carrier protein (R04963, EC 2.3.1.-). Catalysed by fatty acid synthase, bacteria type: REQ_30820.
(18) 3-Oxododecanoyl-[acp] => (3R)-3-Hydroxydodecanoyl-[acyl-carrier protein]. (3R)-3-Hydroxydodecanoyl-[acyl-carrier protein] + NADP+ <=> 3-Oxododecanoyl-[acp] + NADPH + H+ (R04964, EC 1.1.1.100, 2.3.1.-). Catalysed by 3-oxoacyl-[acyl-carrier protein] reductase: REQ_41020, REQ_43140, REQ_44070, REQ_46380; fatty acid synthase, bacteria type: REQ_30820.
(19) (3R)-3-Hydroxydodecanoyl-[acyl-carrier protein] => trans-Dodec-2-enoyl-[acp]. (3R)-3-Hydroxydodecanoyl-[acyl-carrier protein] <=> trans-Dodec-2-enoyl-[acp] + H2O (R04965, EC 2.3.1.-). Catalysed by fatty acid synthase, bacteria type: REQ_30820.
(20) trans-Dodec-2-enoyl-[acp] => Dodecanoyl-[acyl-carrier protein]. Dodecanoyl-[acyl-carrier protein] + NAD+ <=> trans-Dodec-2-enoyl-[acp] + NADH + H+ (R04724, EC 2.3.1.-). Catalysed by fatty acid synthase, bacteria type: REQ_30820.
(21) Dodecanoyl-[acyl-carrier protein] + Malonyl-[acyl-carrier protein] => 3-Oxotetradecanoyl-[acp]. Dodecanoyl-[acyl-carrier protein] + Malonyl-[acyl-carrier protein] <=> 3-Oxotetradecanoyl-[acp] + CO2 + Acyl-carrier protein (R04726, EC 2.3.1.-). Catalysed by fatty acid synthase, bacteria type: REQ_30820.
(22) 3-Oxotetradecanoyl-[acp] => (3R)-3-Hydroxytetradecanoyl-[acyl-carrier protein]. (3R)-3-Hydroxytetradecanoyl-[acyl-carrier protein] + NADP+ <=> 3-Oxotetradecanoyl-[acp] + NADPH + H+ (R04566, EC 1.1.1.100, 2.3.1.-). Catalysed by 3-oxoacyl-[acyl-carrier protein] reductase: REQ_41020, REQ_43140, REQ_44070, REQ_46380; fatty acid synthase, bacteria type: REQ_30820.
(23) (3R)-3-Hydroxytetradecanoyl-[acyl-carrier protein] => trans-Tetradec-2-enoyl-[acp]. (3R)-3-Hydroxytetradecanoyl-[acyl-carrier protein] <=> trans-Tetradec-2-enoyl-[acp] + H2O (R04568, EC 2.3.1.-). Catalysed by fatty acid synthase, bacteria type: REQ_30820.
(24) trans-Tetradec-2-enoyl-[acp] => Tetradecanoyl-[acp]. Tetradecanoyl-[acp] + NAD+ <=> trans-Tetradec-2-enoyl-[acp] + NADH + H+ (R04966, EC 2.3.1.-). Catalysed by fatty acid synthase, bacteria type: REQ_30820.
(25) Tetradecanoyl-[acp] + Malonyl-[acyl-carrier protein] => 3-Oxohexadecanoyl-[acp]. Tetradecanoyl-[acp] + Malonyl-[acyl-carrier protein] <=> 3-Oxohexadecanoyl-[acp] + CO2 + Acyl-carrier protein (R04968, EC 2.3.1.-). Catalysed by fatty acid synthase, bacteria type: REQ_30820.
(26) 3-Oxohexadecanoyl-[acp] => (3R)-3-Hydroxypalmitoyl-[acyl-carrier protein]. (3R)-3-Hydroxypalmitoyl-[acyl-carrier protein] + NADP+ <=> 3-Oxohexadecanoyl-[acp] + NADPH + H+ (R04543, EC 1.1.1.100, 2.3.1.-). Catalysed by 3-oxoacyl-[acyl-carrier protein] reductase: REQ_41020, REQ_43140, REQ_44070, REQ_46380; fatty acid synthase, bacteria type: REQ_30820.
(27) (3R)-3-Hydroxypalmitoyl-[acyl-carrier protein] => trans-Hexadec-2-enoyl-[acp]. (3R)-3-Hydroxypalmitoyl-[acyl-carrier protein] <=> trans-Hexadec-2-enoyl-[acp] + H2O (R04544, EC 2.3.1.-). Catalysed by fatty acid synthase, bacteria type: REQ_30820.
(28) trans-Hexadec-2-enoyl-[acp] => Hexadecanoyl-[acp]. Hexadecanoyl-[acp] + NAD+ <=> trans-Hexadec-2-enoyl-[acp] + NADH + H+ (R04969, EC 2.3.1.-). Catalysed by fatty acid synthase, bacteria type: REQ_30820.

Reaction sequence 2 (genes listed for only part of it):
(1) Palmitoyl-CoA => trans-Hexadec-2-enoyl-CoA. Palmitoyl-CoA + FAD <=> trans-Hexadec-2-enoyl-CoA + FADH2 (R01279, EC 1.3.3.6, 1.3.8.7, 1.3.8.8). Catalysed by acyl-CoA oxidase: REQ_37470; acyl-CoA dehydrogenase: REQ_00920, REQ_17160, REQ_18900, REQ_32560, REQ_36580, REQ_41520, REQ_46660; long-chain-acyl-CoA dehydrogenase: REQ_19870.
(2) trans-Hexadec-2-enoyl-CoA <=> (S)-3-Hydroxyhexadecanoyl-CoA. (S)-3-Hydroxyhexadecanoyl-CoA <=> trans-Hexadec-2-enoyl-CoA + H2O (R04738, EC 4.2.1.17). Catalysed by enoyl-CoA hydratase: REQ_14300, REQ_17200, REQ_31830; 3-hydroxyacyl-CoA dehydrogenase / enoyl-CoA hydratase / 3-hydroxybutyryl-CoA epimerase: REQ_03780.
(3) (S)-3-Hydroxyhexadecanoyl-CoA <=> 3-Oxopalmitoyl-CoA. (S)-3-Hydroxyhexadecanoyl-CoA + NAD+ <=> 3-Oxopalmitoyl-CoA + NADH + H+ (R04737, EC 1.1.1.35). Catalysed by 3-hydroxyacyl-CoA dehydrogenase / enoyl-CoA hydratase / 3-hydroxybutyryl-CoA epimerase: REQ_03780.
(4) 3-Oxopalmitoyl-CoA <=> Tetradecanoyl-CoA + Acetyl-CoA. Tetradecanoyl-CoA + Acetyl-CoA <=> CoA + 3-Oxopalmitoyl-CoA (R03991, EC 2.3.1.16). Catalysed by acetyl-CoA acyltransferase: REQ_07060, REQ_07230, REQ_07320, REQ_14930, REQ_20530, REQ_42640, REQ_43680, REQ_43700.
(5) Tetradecanoyl-CoA => trans-Tetradec-2-enoyl-CoA. Tetradecanoyl-CoA + FAD <=> trans-Tetradec-2-enoyl-CoA + FADH2 (R03990, EC 1.3.3.6, 1.3.8.7, 1.3.8.8). Catalysed by acyl-CoA oxidase: REQ_37470; acyl-CoA dehydrogenase: REQ_00920, REQ_17160, REQ_18900, REQ_32560, REQ_36580, REQ_41520, REQ_46660; long-chain-acyl-CoA dehydrogenase: REQ_19870.
(6) trans-Tetradec-2-enoyl-CoA <=> (S)-3-Hydroxytetradecanoyl-CoA. (S)-3-Hydroxytetradecanoyl-CoA <=> trans-Tetradec-2-enoyl-CoA + H2O (R04740, EC 4.2.1.17). Catalysed by enoyl-CoA hydratase: REQ_14300, REQ_17200, REQ_31830; 3-hydroxyacyl-CoA dehydrogenase / enoyl-CoA hydratase / 3-hydroxybutyryl-CoA epimerase: REQ_03780.
(7) (S)-3-Hydroxytetradecanoyl-CoA <=> 3-Oxotetradecanoyl-CoA. (S)-3-Hydroxytetradecanoyl-CoA + NAD+ <=> 3-Oxotetradecanoyl-CoA + NADH (R04739, EC 1.1.1.35). Catalysed by 3-hydroxyacyl-CoA dehydrogenase / enoyl-CoA hydratase / 3-hydroxybutyryl-CoA epimerase: REQ_03780.
(8) 3-Oxotetradecanoyl-CoA <=> Lauroyl-CoA + Acetyl-CoA. Lauroyl-CoA + Acetyl-CoA <=> CoA + 3-Oxotetradecanoyl-CoA (R03858, EC 2.3.1.16). Catalysed by acetyl-CoA acyltransferase: REQ_07060, REQ_07230, REQ_07320, REQ_14930, REQ_20530, REQ_42640, REQ_43680, REQ_43700.
(9) Lauroyl-CoA => 2-trans-Dodecenoyl-CoA. Lauroyl-CoA + FAD <=> 2-trans-Dodecenoyl-CoA + FADH2 (R03857, EC 1.3.3.6, 1.3.8.7, 1.3.8.8). Catalysed by acyl-CoA oxidase: REQ_37470; acyl-CoA dehydrogenase: REQ_00920, REQ_17160, REQ_18900, REQ_32560, REQ_36580, REQ_41520, REQ_46660; long-chain-acyl-CoA dehydrogenase: REQ_19870.
(10) 2-trans-Dodecenoyl-CoA <=> (S)-3-Hydroxydodecanoyl-CoA. (S)-3-Hydroxydodecanoyl-CoA <=> 2-trans-Dodecenoyl-CoA + H2O (R04170, EC 4.2.1.17). Catalysed by enoyl-CoA hydratase: REQ_14300, REQ_17200, REQ_31830; 3-hydroxyacyl-CoA dehydrogenase / enoyl-CoA hydratase / 3-hydroxybutyryl-CoA epimerase: REQ_03780.
(11) (S)-3-Hydroxydodecanoyl-CoA <=> 3-Oxododecanoyl-CoA. (S)-3-Hydroxydodecanoyl-CoA + NAD+ <=> 3-Oxododecanoyl-CoA + NADH + H+ (R04741, EC 1.1.1.35). Catalysed by 3-hydroxyacyl-CoA dehydrogenase / enoyl-CoA hydratase / 3-hydroxybutyryl-CoA epimerase: REQ_03780.
(12) 3-Oxododecanoyl-CoA <=> Decanoyl-CoA + Acetyl-CoA. Decanoyl-CoA + Acetyl-CoA <=> CoA + 3-Oxododecanoyl-CoA (R04742, EC 2.3.1.16). Catalysed by acetyl-CoA acyltransferase: REQ_07060, REQ_07230, REQ_07320, REQ_14930, REQ_20530, REQ_42640, REQ_43680, REQ_43700.
(13) Decanoyl-CoA => trans-Dec-2-enoyl-CoA. Decanoyl-CoA + FAD <=> trans-Dec-2-enoyl-CoA + FADH2 (R04754, EC 1.3.3.6, 1.3.8.7, 1.3.8.8). Catalysed by acyl-CoA oxidase: REQ_37470; acyl-CoA dehydrogenase: REQ_00920, REQ_17160, REQ_18900, REQ_32560, REQ_36580, REQ_41520, REQ_46660; long-chain-acyl-CoA dehydrogenase: REQ_19870.
(14) trans-Dec-2-enoyl-CoA <=> (S)-Hydroxydecanoyl-CoA. (S)-Hydroxydecanoyl-CoA <=> trans-Dec-2-enoyl-CoA + H2O (R04744, EC 4.2.1.17). Catalysed by enoyl-CoA hydratase: REQ_14300, REQ_17200, REQ_31830; 3-hydroxyacyl-CoA dehydrogenase / enoyl-CoA hydratase / 3-hydroxybutyryl-CoA epimerase: REQ_03780.
(15) (S)-Hydroxydecanoyl-CoA <=> 3-Oxodecanoyl-CoA. Reaction R04743. No gene is listed for this step.
(16) 3-Oxodecanoyl-CoA <=> Octanoyl-CoA + Acetyl-CoA. Octanoyl-CoA + Acetyl-CoA <=> CoA + 3-Oxodecanoyl-CoA (R03778, EC 2.3.1.16). Catalysed by acetyl-CoA acyltransferase: REQ_07060, REQ_07230, REQ_07320, REQ_14930, REQ_20530, REQ_42640, REQ_43680, REQ_43700.
(17) Octanoyl-CoA => trans-Oct-2-enoyl-CoA. Octanoyl-CoA + FAD <=> trans-Oct-2-enoyl-CoA + FADH2 (R03777, EC 1.3.3.6, 1.3.8.7, 1.3.8.8). Catalysed by acyl-CoA oxidase: REQ_37470; acyl-CoA dehydrogenase: REQ_00920, REQ_17160, REQ_18900, REQ_32560, REQ_36580, REQ_41520, REQ_46660; long-chain-acyl-CoA dehydrogenase: REQ_19870.
(18) trans-Oct-2-enoyl-CoA <=> (S)-3-Hydroxyoctanoyl-CoA. (S)-3-Hydroxyoctanoyl-CoA <=> trans-Oct-2-enoyl-CoA + H2O (R04746, EC 4.2.1.17). Catalysed by enoyl-CoA hydratase: REQ_14300, REQ_17200, REQ_31830; 3-hydroxyacyl-CoA dehydrogenase / enoyl-CoA hydratase / 3-hydroxybutyryl-CoA epimerase: REQ_03780.
(19) (S)-3-Hydroxyoctanoyl-CoA <=> 3-Oxooctanoyl-CoA. (S)-3-Hydroxyoctanoyl-CoA + NAD+ <=> 3-Oxooctanoyl-CoA + NADH + H+ (R04745, EC 1.1.1.35). Catalysed by 3-hydroxyacyl-CoA dehydrogenase / enoyl-CoA hydratase / 3-hydroxybutyryl-CoA epimerase: REQ_03780.
(20) 3-Oxooctanoyl-CoA <=> Hexanoyl-CoA + Acetyl-CoA. Hexanoyl-CoA + Acetyl-CoA <=> CoA + 3-Oxooctanoyl-CoA (R04747, EC 2.3.1.16). Catalysed by acetyl-CoA acyltransferase: REQ_07060, REQ_07230, REQ_07320, REQ_14930, REQ_20530, REQ_42640, REQ_43680, REQ_43700.
(21) Hexanoyl-CoA => trans-Hex-2-enoyl-CoA. Hexanoyl-CoA + FAD <=> trans-Hex-2-enoyl-CoA + FADH2 (R04751, EC 1.3.3.6, 1.3.8.7, 1.3.8.8). Catalysed by acyl-CoA oxidase: REQ_37470; acyl-CoA dehydrogenase: REQ_00920, REQ_17160, REQ_18900, REQ_32560, REQ_36580, REQ_41520, REQ_46660; long-chain-acyl-CoA dehydrogenase: REQ_19870.
(22) trans-Hex-2-enoyl-CoA <=> (S)-Hydroxyhexanoyl-CoA. (S)-Hydroxyhexanoyl-CoA <=> trans-Hex-2-enoyl-CoA + H2O (R04749, EC 4.2.1.17). Catalysed by enoyl-CoA hydratase: REQ_14300, REQ_17200, REQ_31830; 3-hydroxyacyl-CoA dehydrogenase / enoyl-CoA hydratase / 3-hydroxybutyryl-CoA epimerase: REQ_03780.
(23) (S)-Hydroxyhexanoyl-CoA <=> 3-Oxohexanoyl-CoA. (S)-Hydroxyhexanoyl-CoA + NAD+ <=> 3-Oxohexanoyl-CoA + NADH + H+ (R04748, EC 1.1.1.35). Catalysed by 3-hydroxyacyl-CoA dehydrogenase / enoyl-CoA hydratase / 3-hydroxybutyryl-CoA epimerase: REQ_03780.
(24) 3-Oxohexanoyl-CoA <=> Butanoyl-CoA + Acetyl-CoA. Acetyl-CoA + Butanoyl-CoA <=> CoA + 3-Oxohexanoyl-CoA (R01177, EC 2.3.1.16, 2.3.1.9). Catalysed by acetyl-CoA C-acetyltransferase: REQ_03770, REQ_07270, REQ_12790, REQ_17700, REQ_21310, REQ_33610, REQ_41010, REQ_43150; acetyl-CoA acyltransferase: REQ_07060, REQ_07230, REQ_07320, REQ_14930, REQ_20530, REQ_42640, REQ_43680, REQ_43700.
(25) Butanoyl-CoA <=> Crotonoyl-CoA. Butanoyl-CoA + FAD <=> FADH2 + Crotonoyl-CoA (R01175, EC 1.3.3.6, 1.3.8.7). Catalysed by acyl-CoA oxidase: REQ_37470; acyl-CoA dehydrogenase: REQ_00920, REQ_17160, REQ_18900, REQ_32560, REQ_36580, REQ_41520, REQ_46660.
(26) Crotonoyl-CoA <=> (S)-3-Hydroxybutanoyl-CoA. (S)-3-Hydroxybutanoyl-CoA <=> Crotonoyl-CoA + H2O (R03026, EC 4.2.1.17). Catalysed by enoyl-CoA hydratase: REQ_14300, REQ_17200, REQ_31830; 3-hydroxyacyl-CoA dehydrogenase / enoyl-CoA hydratase / 3-hydroxybutyryl-CoA epimerase: REQ_03780.
(27) (S)-3-Hydroxybutanoyl-CoA <=> Acetoacetyl-CoA. (S)-3-Hydroxybutanoyl-CoA + NAD+ <=> Acetoacetyl-CoA + NADH + H+ (R01975, EC 1.1.1.35). Catalysed by 3-hydroxyacyl-CoA dehydrogenase / enoyl-CoA hydratase / 3-hydroxybutyryl-CoA epimerase: REQ_03780.
(28) Acetoacetyl-CoA <=> Acetyl-CoA. 2 Acetyl-CoA <=> CoA + Acetoacetyl-CoA (R00238, EC 2.3.1.16, 2.3.1.9). Catalysed by acetyl-CoA C-acetyltransferase: REQ_03770, REQ_07270, REQ_12790, REQ_17700, REQ_21310, REQ_33610, REQ_41010, REQ_43150; acetyl-CoA acyltransferase: REQ_07060, REQ_07230, REQ_07320, REQ_14930, REQ_20530, REQ_42640, REQ_43680, REQ_43700.

Reaction sequence 3:
(1) Acetyl-CoA => Malonyl-CoA. ATP + Acetyl-CoA + HCO3- <=> ADP + Orthophosphate + Malonyl-CoA (R00742, EC 6.4.1.2). Catalysed by acetyl-CoA carboxylase biotin carboxyl carrier protein: REQ_33130; acetyl-CoA/propionyl-CoA/long-chain acyl-CoA carboxylase, biotin carboxylase, biotin carboxyl carrier protein: accA (REQ_33920); acetyl-CoA/propionyl-CoA carboxylase carboxyl transferase subunit: accd6 (REQ_28980).
(2) Malonyl-CoA => Malonyl-[acyl-carrier protein]. Malonyl-CoA + Acyl-carrier protein <=> CoA + Malonyl-[acyl-carrier protein] (R01626, EC 2.3.1.39, 2.3.1.-). Catalysed by [acyl-carrier-protein] S-malonyltransferase: fabD (REQ_28950); fatty acid synthase, bacteria type: REQ_30820.
(3) From the substrate of step 1: Acetyl-CoA => Acetyl-[acyl-carrier protein]. Acetyl-CoA + Acyl-carrier protein <=> CoA + Acetyl-[acyl-carrier protein] (R01624, EC 2.3.1.-). Catalysed by fatty acid synthase, bacteria type: REQ_30820.
(4) Acetyl-[acyl-carrier protein] + Malonyl-[acyl-carrier protein] => Acetoacetyl-[acp]. Reaction R04355 (REQ_30820), as in step 1 of reaction sequence 1.

Further reactions:
  (6Z,9Z,12Z,15Z,18Z,21Z)-Tetracosahexaenoyl-CoA => (2E,6Z,9Z,12Z,15Z,18Z,21Z)-Tetracosaheptaenoyl-CoA. (6Z,9Z,12Z,15Z,18Z,21Z)-Tetracosahexaenoyl-CoA + Oxygen <=> (2E,6Z,9Z,12Z,15Z,18Z,21Z)-Tetracosaheptaenoyl-CoA + Hydrogen peroxide (R07934, EC 1.3.3.6). Catalysed by acyl-CoA oxidase: REQ_37470.
  (6Z,9Z,12Z,15Z,18Z)-Tetracosapentaenoyl-CoA => (2E,6Z,9Z,12Z,15Z,18Z)-Tetracosahexaenoyl-CoA. (6Z,9Z,12Z,15Z,18Z)-Tetracosapentaenoyl-CoA + Oxygen <=> (2E,6Z,9Z,12Z,15Z,18Z)-Tetracosahexaenoyl-CoA + Hydrogen peroxide (R07950, EC 1.3.3.6). Catalysed by acyl-CoA oxidase: REQ_37470.
  Hexadecanoic acid => Palmitoyl-CoA. ATP + Hexadecanoic acid + CoA <=> AMP + Palmitoyl-CoA + Diphosphate (R01280, EC 6.2.1.3). Catalysed by long-chain-fatty-acid---CoA ligase: REQ_00940, REQ_10730, REQ_15010, REQ_15780, REQ_21330, REQ_28140, REQ_43010.
  Hexadecanoyl-[acp] => 3-Oxostearoyl-[acp]. Hexadecanoyl-[acp] + Malonyl-[acyl-carrier protein] <=> 3-Oxostearoyl-[acp] + Acyl-carrier protein + CO2 (R07762, EC 2.3.1.-). Catalysed by fatty acid synthase, bacteria type: REQ_30820.
  3-Oxostearoyl-[acp] => (3R)-3-Hydroxyoctadecanoyl-[acyl-carrier protein]. 3-Oxostearoyl-[acp] + NADPH + H+ <=> (3R)-3-Hydroxyoctadecanoyl-[acyl-carrier protein] + NADP+ (R07763, EC 1.1.1.100, 2.3.1.-). Catalysed by 3-oxoacyl-[acyl-carrier protein] reductase: REQ_41020, REQ_43140, REQ_44070, REQ_46380; fatty acid synthase, bacteria type: REQ_30820.
  (3R)-3-Hydroxyoctadecanoyl-[acyl-carrier protein] => (2E)-Octadecenoyl-[acp]. (3R)-3-Hydroxyoctadecanoyl-[acyl-carrier protein] <=> (2E)-Octadecenoyl-[acp] + H2O (R07764, EC 2.3.1.-). Catalysed by fatty acid synthase, bacteria type: REQ_30820.
  (2E)-Octadecenoyl-[acp] => Octadecanoyl-[acyl-carrier protein]. (2E)-Octadecenoyl-[acp] + NADH + H+ <=> Octadecanoyl-[acyl-carrier protein] + NAD+ (R07765, EC 2.3.1.-). Catalysed by fatty acid synthase, bacteria type: REQ_30820.
  Links Octadecanoyl-[acyl-carrier protein] and Oleoyl-[acyl-carrier protein]. Octadecanoyl-[acyl-carrier protein] + 2 Reduced ferredoxin + Oxygen + 2 H+ <=> Oleoyl-[acyl-carrier protein] + 2 Oxidized ferredoxin + 2 H2O (R03370, EC 1.14.19.2). Catalysed by acyl-[acyl-carrier protein] desaturase: REQ_08730.
  Hexadecanoyl-[acp] => Palmitoyl-CoA. Hexadecanoyl-[acp] + CoA <=> Palmitoyl-CoA + Acyl-carrier protein (R10700, EC 2.3.1.-). Catalysed by fatty acid synthase, bacteria type: REQ_30820.
  Links Stearoyl-CoA and Oleoyl-CoA. Stearoyl-CoA + NADPH + H+ + Oxygen <=> Oleoyl-CoA + NADP+ + 2 H2O (R12048, EC 1.14.19.-). Catalysed by NADPH-dependent stearoyl-CoA 9-desaturase: REQ_03640, REQ_30530, REQ_33240, REQ_33250; stearoyl-CoA 9-desaturase NADPH oxidoreductase: REQ_30540, REQ_33260.

This pathway is Fatty acid metabolism - Prescottella equi.
KEGG pathway req01212
Class: Pathway map

Modules complete in this genome:
  beta-Oxidation, acyl-CoA synthesis (M00086)
  Fatty acid biosynthesis, initiation (M00082)
  Fatty acid biosynthesis, elongation (M00083)
  beta-Oxidation (M00087)
